N-Glycan biosynthesis in Acidothermus cellulolyticus (strain ATCC 43068 / 11B)
Subsystem of Path2Models BMID000000141037, a genome-scale metabolic model of Acidothermus cellulolyticus (strain ATCC 43068 / 11B). It holds 1 reaction and 1 gene.
The model assigns no subsystems; reactions are grouped by the KEGG pathway of their KEGG reaction, so a group may be only a fragment of its pathway. Arrows are two-way because the pipeline did not curate directions.

1. GDPmannose:dolichyl-phosphate O-beta-D-mannosyltransferase (MNXR59218_i), EC 2.4.1.83
   H(+) + GDP-alpha-D-mannose + Dolichyl phosphate <=> Dolichyl phosphate D-mannose + GDP(2-)  (intracellular)
   Genes: Acel_1211